Pathway: Metabolic pathways - Bacillus infantis (part 5 of 8)
KEGG pathway bif01100
Organism: Bacillus infantis (Prokaryotes > Bacteria > Bacilli > Bacillus)
Genes are placed on KEGG's reference pathway by orthology. The organism may not use every step.

## Propanoyl-CoA metabolism, propanoyl-CoA => succinyl-CoA (module M00741, partly present)
2) (S)-Methylmalonyl-CoA <=> (R)-Methylmalonyl-CoA. (R)-Methylmalonyl-CoA <=> (S)-Methylmalonyl-CoA (R02765, EC 5.1.99.1). Catalysed by methylmalonyl-CoA/ethylmalonyl-CoA epimerase: N288_11180, N288_17660.
3) (R)-Methylmalonyl-CoA <=> Succinyl-CoA (R00833, EC 5.4.99.2). Catalysed by methylmalonyl-CoA mutase: N288_17710, N288_17715.

## Assimilatory sulfate reduction, sulfate => H2S (module M00176, partly present)
1) Sulfate <=> Adenylyl sulfate. ATP + Sulfate <=> Diphosphate + Adenylyl sulfate (R00529, EC 2.7.7.4). Catalysed by sulfate adenylyltransferase: sat (N288_11310), sat (N288_13280).
2) Adenylyl sulfate <=> 3'-Phosphoadenylyl sulfate. ATP + Adenylyl sulfate <=> ADP + 3'-Phosphoadenylyl sulfate (R00509, EC 2.7.1.25). Catalysed by adenylylsulfate kinase: N288_11315, N288_13275.
3) 3'-Phosphoadenylyl sulfate <=> Sulfite. Thioredoxin + 3'-Phosphoadenylyl sulfate <=> Thioredoxin disulfide + Sulfite + Adenosine 3',5'-bisphosphate (R02021, EC 1.8.4.8). Catalysed by phosphoadenosine phosphosulfate reductase: N288_13290.
4) Sulfite <=> Hydrogen sulfide. Reaction R00858 or R00859. No gene is listed for this step.

## Isoleucine biosynthesis, pyruvate => 2-oxobutanoate (module M00535, partly present)
1) Pyruvate <=> (R)-2-Methylmalate. Reaction R07399. No gene is listed for this step.
2) (R)-2-Methylmalate <=> 2-Methylmaleate. (R)-2-Methylmalate <=> 2-Methylmaleate + H2O (R03896, EC 4.2.1.35). Catalysed by 3-isopropylmalate/(R)-2-methylmalate dehydratase large subunit: N288_19265; 3-isopropylmalate/(R)-2-methylmalate dehydratase small subunit: N288_19260.
3) 2-Methylmaleate <=> D-erythro-3-Methylmalate. 2-Methylmaleate + H2O <=> D-erythro-3-Methylmalate (R03898, EC 4.2.1.35). Catalysed by 3-isopropylmalate/(R)-2-methylmalate dehydratase large subunit: N288_19265; 3-isopropylmalate/(R)-2-methylmalate dehydratase small subunit: N288_19260.
4) D-erythro-3-Methylmalate <=> 2-Oxobutanoate. 2-Oxobutanoate + CO2 + NADH + H+ <=> D-erythro-3-Methylmalate + NAD+ (R00994, EC 1.1.1.85). Catalysed by 3-isopropylmalate dehydrogenase: N288_19270.

## Guanine ribonucleotide degradation, GMP => Urate (module M00959, partly present)
1) GMP <=> Guanosine. GMP + H2O <=> Guanosine + Orthophosphate (R01227, EC 3.1.3.5). Catalysed by 5'-nucleotidase: N288_21100; 2',3'-cyclic-nucleotide 2'-phosphodiesterase / 3'-nucleotidase / 5'-nucleotidase: N288_23460.
2) Guanosine <=> Guanine. Guanosine + Orthophosphate <=> Guanine + alpha-D-Ribose 1-phosphate (R02147, EC 2.4.2.1). Catalysed by purine-nucleoside phosphorylase: N288_17450; purine-nucleoside phosphorylase: deoD; purine-nucleoside/S-methyl-5'-thioadenosine phosphorylase / adenosine deaminase: N288_09265.
3) Guanine <=> Xanthine. Guanine + H2O <=> Xanthine + Ammonia (R01676, EC 3.5.4.3). Catalysed by guanine deaminase: N288_11835.
4) Xanthine <=> Urate. Reaction R02103 or R02107. No gene is listed for this step.

## Serine biosynthesis, glycerate-3P => serine (module M00020, partly present)
1) 3-Phospho-D-glycerate <=> 3-Phosphonooxypyruvate. 3-Phospho-D-glycerate + NAD+ <=> 3-Phosphonooxypyruvate + NADH + H+ (R01513, EC 1.1.1.95). Catalysed by D-3-phosphoglycerate dehydrogenase / 2-oxoglutarate reductase: N288_17270.
2) 3-Phosphonooxypyruvate <=> O-Phospho-L-serine. O-Phospho-L-serine + 2-Oxoglutarate <=> 3-Phosphonooxypyruvate + L-Glutamate (R04173, EC 2.6.1.52). Catalysed by phosphoserine aminotransferase: N288_06850.
3) O-Phospho-L-serine <=> L-Serine. Reaction R00582. No gene is listed for this step.

## Glycogen degradation, glycogen => glucose-6P (module M00855, partly present)
1) Starch <=> D-Glucose 1-phosphate. Starch + Orthophosphate <=> Amylose + D-Glucose 1-phosphate (R02111, EC 2.4.1.1). Catalysed by glycogen phosphorylase: N288_20435; pullulanase: N288_20045, N288_22515.
2) D-Glucose 1-phosphate <=> D-Glucose 6-phosphate (R08639, EC 5.4.2.2). Catalysed by phosphoglucomutase: N288_06225.

## Further reactions
Presqualene diphosphate <=> Squalene. Presqualene diphosphate + NADPH + H+ <=> Diphosphate + Squalene + NADP+ (R02872, EC 2.5.1.21). Catalysed by farnesyl-diphosphate farnesyltransferase: N288_13025.
Catechol <=> 2-Hydroxymuconate semialdehyde. Catechol + Oxygen <=> 2-Hydroxymuconate semialdehyde (R00816, EC 1.13.11.2). Catalysed by catechol 2,3-dioxygenase: N288_13010.
2-Hydroxymuconate <=> gamma-Oxalocrotonate (R03966, EC 5.3.2.6). Catalysed by 4-oxalocrotonate tautomerase: N288_24015.
4-Methylcatechol <=> 2-Hydroxy-5-methyl-cis,cis-muconic semialdehyde. 4-Methylcatechol + Oxygen <=> 2-Hydroxy-5-methyl-cis,cis-muconic semialdehyde (R05295, EC 1.13.11.2). Catalysed by catechol 2,3-dioxygenase: N288_13010.
2-Hydroxy-5-methyl-cis,cis-muconate <=> 2-Oxo-5-methyl-cis-muconate (R05389, EC 5.3.2.6). Catalysed by 4-oxalocrotonate tautomerase: N288_24015.
3-Oxo-OPC8-CoA <=> OPC6-CoA. OPC6-CoA + Acetyl-CoA <=> CoA + 3-Oxo-OPC8-CoA (R07891, EC 2.3.1.16). Catalysed by acetyl-CoA acyltransferase: N288_11580, N288_21210.
3-Oxo-OPC6-CoA <=> OPC4-CoA. OPC4-CoA + Acetyl-CoA <=> CoA + 3-Oxo-OPC6-CoA (R07895, EC 2.3.1.16). Catalysed by acetyl-CoA acyltransferase: N288_11580, N288_21210.
3-Oxo-OPC4-CoA <=> (+)-7-Isojasmonic acid CoA. (+)-7-Isojasmonic acid CoA + Acetyl-CoA <=> CoA + 3-Oxo-OPC4-CoA (R07899, EC 2.3.1.16). Catalysed by acetyl-CoA acyltransferase: N288_11580, N288_21210.
Pyruvate <=> Oxaloacetate. ATP + Pyruvate + HCO3- <=> ADP + Orthophosphate + Oxaloacetate (R00344, EC 6.4.1.1). Catalysed by pyruvate carboxylase: N288_08940.
(R)-3-Hydroxybutanoyl-CoA <=> Crotonoyl-CoA. (R)-3-Hydroxybutanoyl-CoA <=> Crotonoyl-CoA + H2O (R03027, EC 4.2.1.55). Catalysed by 3-hydroxybutyryl-CoA dehydratase: N288_19590.
(2S)-Ethylmalonyl-CoA <=> (2R)-Ethylmalonyl-CoA (R09979, EC 5.1.99.1). Catalysed by methylmalonyl-CoA/ethylmalonyl-CoA epimerase: N288_11180, N288_17660.
2-Oxoglutarate <=> L-Glutamate. L-Glutamate + NADP+ + H2O <=> 2-Oxoglutarate + Ammonia + NADPH + H+ (R00248, EC 1.4.1.13). Catalysed by glutamate synthase (NADPH) large chain: N288_05725.
D-Erythrose 4-phosphate + Glycerone phosphate <=> Sedoheptulose 1,7-bisphosphate. Sedoheptulose 1,7-bisphosphate <=> Glycerone phosphate + D-Erythrose 4-phosphate (R01829, EC 4.1.2.13). Catalysed by fructose-bisphosphate aldolase, class II: N288_23890.
15-cis-Phytoene <=> all-trans-Phytofluene. 15-cis-Phytoene + Acceptor <=> all-trans-Phytofluene + Reduced acceptor (R09692, EC 1.3.99.28, 1.3.99.29, 1.3.99.31). Catalysed by phytoene desaturase: N288_02885, N288_07340.
all-trans-Phytofluene <=> all-trans-zeta-Carotene. all-trans-Phytofluene + Acceptor <=> all-trans-zeta-Carotene + Reduced acceptor (R04787, EC 1.3.99.28, 1.3.99.29, 1.3.99.31). Catalysed by phytoene desaturase: N288_02885, N288_07340.
all-trans-zeta-Carotene <=> all-trans-Neurosporene. all-trans-zeta-Carotene + Reduced acceptor + Oxygen <=> all-trans-Neurosporene + 2 H2O + Acceptor (R04798, EC 1.3.99.26, 1.3.99.28, 1.3.99.31). Catalysed by phytoene desaturase: N288_02885, N288_07340.
all-trans-Neurosporene <=> Lycopene. all-trans-Neurosporene + Reduced acceptor + Oxygen <=> Lycopene + Acceptor + 2 H2O (R04800, EC 1.3.99.26, 1.3.99.31). Catalysed by phytoene desaturase: N288_02885, N288_07340.
Hydroxypyruvate <=> D-Glycerate. D-Glycerate + NAD+ <=> Hydroxypyruvate + NADH + H+ (R01388, EC 1.1.1.26). Catalysed by glyoxylate reductase: N288_20990, N288_22930.
D-Glycerate <=> 2-Phospho-D-glycerate. D-Glycerate + ATP <=> 2-Phospho-D-glycerate + ADP (R08572, EC 2.7.1.165). Catalysed by glycerate 2-kinase: N288_05080.
2-Phosphoglycolate <=> Glycolate. 2-Phosphoglycolate + H2O <=> Glycolate + Orthophosphate (R01334, EC 3.1.3.18). Catalysed by phosphoglycolate phosphatase: N288_06555, N288_12805.
Glycolate + Oxygen <=> Glyoxylate + Hydrogen peroxide (R00475, EC 1.1.3.15). Catalysed by glycolate dehydrogenase FAD-linked subunit: N288_08315; glycolate dehydrogenase iron-sulfur subunit: N288_08310.
Uridine <=> alpha-D-Ribose 1-phosphate. Uridine + Orthophosphate <=> Uracil + alpha-D-Ribose 1-phosphate (R01876, EC 2.4.2.2). Catalysed by pyrimidine-nucleoside phosphorylase: deoA (N288_17445).
2-Methoxy-6-all-trans-polyprenyl-1,4-benzoquinol <=> 5-Methoxy-2-methyl-3-(all-trans-polyprenyl)benzene-1,4-diol. S-Adenosyl-L-methionine + 2-Methoxy-6-all-trans-polyprenyl-1,4-benzoquinol <=> S-Adenosyl-L-homocysteine + 5-Methoxy-2-methyl-3-(all-trans-polyprenyl)benzene-1,4-diol (R09737, EC 2.1.1.201). Catalysed by demethylmenaquinone methyltransferase / 2-methoxy-6-polyprenyl-1,4-benzoquinol methylase: N288_17045.
D-Xylulose <=> D-Xylulose 5-phosphate. ATP + D-Xylulose <=> ADP + D-Xylulose 5-phosphate (R01639, EC 2.7.1.17). Catalysed by xylulokinase: N288_04905.
4-Methylbenzyl alcohol <=> p-Tolualdehyde. 4-Methylbenzyl alcohol + NAD+ <=> p-Tolualdehyde + NADH + H+ (R05282, EC 1.1.1.90). Catalysed by aryl-alcohol dehydrogenase: N288_02325.
2-Methylbenzyl alcohol <=> 2-Methylbenzaldehyde. 2-Methylbenzyl alcohol + NAD+ <=> 2-Methylbenzaldehyde + NADH + H+ (R05348, EC 1.1.1.90). Catalysed by aryl-alcohol dehydrogenase: N288_02325.
3-Methylbenzyl alcohol <=> 3-Methylbenzaldehyde. 3-Methylbenzyl alcohol + NAD+ <=> 3-Methylbenzaldehyde + NADH + H+ (R05347, EC 1.1.1.90). Catalysed by aryl-alcohol dehydrogenase: N288_02325.
Phenylacetic acid <=> Phenylacetyl-CoA. ATP + Phenylacetic acid + CoA <=> AMP + Diphosphate + Phenylacetyl-CoA (R02539, EC 6.2.1.30). Catalysed by phenylacetate-CoA ligase: N288_11255.
Phenylacetyl-CoA <=> 2-(1,2-Epoxy-1,2-dihydrophenyl)acetyl-CoA. Phenylacetyl-CoA + Oxygen + NADPH + H+ <=> 2-(1,2-Epoxy-1,2-dihydrophenyl)acetyl-CoA + H2O + NADP+ (R09838, EC 1.14.13.149). Catalysed by ring-1,2-phenylacetyl-CoA epoxidase subunit PaaA: paaA (N288_11260); ring-1,2-phenylacetyl-CoA epoxidase subunit PaaB: N288_11265; ring-1,2-phenylacetyl-CoA epoxidase subunit PaaC: N288_11270; ring-1,2-phenylacetyl-CoA epoxidase subunit PaaD: N288_11275.
2-(1,2-Epoxy-1,2-dihydrophenyl)acetyl-CoA <=> 2-Oxepin-2(3H)-ylideneacetyl-CoA (R09837, EC 5.3.3.18). Catalysed by 2-(1,2-epoxy-1,2-dihydrophenyl)acetyl-CoA isomerase: N288_07855, N288_11285.
3-Oxo-5,6-dehydrosuberyl-CoA <=> 5-Carboxy-2-pentenoyl-CoA. 3-Oxo-5,6-dehydrosuberyl-CoA + CoA <=> 5-Carboxy-2-pentenoyl-CoA + Acetyl-CoA (R09839, EC 2.3.1.223). Catalysed by 2-(1,2-epoxy-1,2-dihydrophenyl)acetyl-CoA isomerase: N288_07855, N288_11285.
(3S)-3-Hydroxyadipyl-CoA <=> 3-Oxoadipyl-CoA. (3S)-3-Hydroxyadipyl-CoA + NAD+ <=> 3-Oxoadipyl-CoA + NADH + H+ (R06941, EC 1.1.1.157, 1.1.1.35). Catalysed by 3-hydroxyacyl-CoA dehydrogenase: N288_05050; 3-hydroxybutyryl-CoA dehydrogenase: N288_07825, N288_11290, N288_23945.
3-Oxoadipyl-CoA <=> Succinyl-CoA. Succinyl-CoA + Acetyl-CoA <=> CoA + 3-Oxoadipyl-CoA (R00829, EC 2.3.1.16). Catalysed by acetyl-CoA acyltransferase: N288_11580, N288_21210.
(2S,3R)-3-Hydroxybutane-1,2,3-tricarboxylate <=> Succinate. (2S,3R)-3-Hydroxybutane-1,2,3-tricarboxylate <=> Pyruvate + Succinate (R00409, EC 4.1.3.30). Catalysed by isocitrate/methylisocitrate lyase: N288_01785.
D-Fructose 6-phosphate <=> D-Mannose 6-phosphate. D-Mannose 6-phosphate <=> D-Fructose 6-phosphate (R00772, EC 5.3.1.8). Catalysed by mannose-6-phosphate isomerase: N288_22790.
Oxaloacetate <=> L-Aspartate. L-Aspartate + 2-Oxoglutarate <=> Oxaloacetate + L-Glutamate (R00355, EC 2.6.1.1). Catalysed by aspartate aminotransferase: N288_16855.
N-Acetyl-L-citrulline <=> L-Citrulline. N-Acetyl-L-citrulline + H2O <=> Acetate + L-Citrulline (R09107, EC 3.5.1.16). Catalysed by acetylornithine deacetylase: N288_16205.
Anthraniloyl-CoA <=> 2-Methylquinolin-4-ol. Anthraniloyl-CoA + 2 Malonyl-CoA <=> 2-Methylquinolin-4-ol + 3 CO2 + 3 CoA (R12049, EC 2.3.1.-). Catalysed by acyl carrier protein: N288_09500.
Indoleglycerol phosphate <=> Indole. Indoleglycerol phosphate <=> Indole + D-Glyceraldehyde 3-phosphate (R02340, EC 4.2.1.20). Catalysed by tryptophan synthase alpha chain: N288_15600; tryptophan synthase beta chain: N288_15605.
2,3,4,5-Tetrahydrodipicolinate <=> LL-2,6-Diaminoheptanedioate. LL-2,6-Diaminoheptanedioate + 2-Oxoglutarate <=> 2,3,4,5-Tetrahydrodipicolinate + L-Glutamate + H2O (R07613, EC 2.6.1.83). Catalysed by LL-diaminopimelate aminotransferase: N288_16430.
Acetate <=> Acetyl-CoA. ATP + Acetate + CoA <=> AMP + Diphosphate + Acetyl-CoA (R00235, EC 6.2.1.1). Catalysed by acetyl-CoA synthetase: N288_19805, N288_19885.
5,10-Methylenetetrahydrofolate <=> 5-Methyltetrahydrofolate. 5-Methyltetrahydrofolate + NAD+ <=> 5,10-Methylenetetrahydrofolate + NADH + H+ (R07168, EC 1.5.1.54). Catalysed by methionine synthase / methylenetetrahydrofolate reductase (NADH): N288_12475.
2-Oxo-3-hydroxy-4-phosphobutanoate <=> O-Phospho-4-hydroxy-L-threonine. O-Phospho-4-hydroxy-L-threonine + 2-Oxoglutarate <=> 2-Oxo-3-hydroxy-4-phosphobutanoate + L-Glutamate (R05085, EC 2.6.1.52). Catalysed by phosphoserine aminotransferase: N288_06850.
Thiamin monophosphate <=> Thiamine. Thiamin monophosphate + H2O <=> Thiamine + Orthophosphate (R02135, EC 3.1.3.1, 3.1.3.100). Catalysed by alkaline phosphatase: N288_25580; ribosome biogenesis GTPase / thiamine phosphate phosphatase: N288_09440, N288_16270.
Thiamine <=> Thiamin diphosphate. ATP + Thiamine <=> AMP + Thiamin diphosphate (R00619, EC 2.7.6.2). Catalysed by thiamine pyrophosphokinase: N288_09450.
UDP-N-acetyl-alpha-D-glucosamine <=> UDP-2-acetamido-2,6-dideoxy-beta-L-arabino-hexos-4-ulose. UDP-N-acetyl-alpha-D-glucosamine <=> UDP-2-acetamido-2,6-dideoxy-beta-L-arabino-hexos-4-ulose + H2O (R09697, EC 4.2.1.115). Catalysed by UDP-N-acetylglucosamine 4,6-dehydratase: N288_11330.
UDP-N-acetyl-alpha-D-glucosamine <=> UDP-2-acetamido-4-dehydro-2,6-dideoxyglucose. UDP-N-acetyl-alpha-D-glucosamine <=> UDP-2-acetamido-4-dehydro-2,6-dideoxyglucose + H2O (R10266, EC 4.2.1.135). Catalysed by UDP-N-acetylglucosamine 4,6-dehydratase: N288_23325.
2-trans,6-trans-Farnesal <=> Farnesoic acid. 2-trans,6-trans-Farnesal + NAD+ + H2O <=> Farnesoic acid + NADH + H+ (R08146, EC 1.2.1.3). Catalysed by aldehyde dehydrogenase (NAD+): N288_02875, N288_04285, N288_11990, N288_12280, N288_14955.
Urate <=> 5-Hydroxyisourate. Urate + NADH + H+ + Oxygen <=> 5-Hydroxyisourate + NAD+ + H2O (R09514, EC 1.14.13.113). Catalysed by FAD-dependent urate hydroxylase: N288_06275.
L-Threonine <=> 2-Oxobutanoate. L-Threonine <=> 2-Oxobutanoate + Ammonia (R00996, EC 4.3.1.19). Catalysed by threonine dehydratase: N288_16335.
7,8-Dihydroneopterin 3'-triphosphate <=> 6-Pyruvoyltetrahydropterin. 7,8-Dihydroneopterin 3'-triphosphate <=> 6-Pyruvoyltetrahydropterin + Triphosphate (R04286, EC 4.2.3.12). Catalysed by 6-pyruvoyltetrahydropterin/6-carboxytetrahydropterin synthase: N288_12915.
Ammonia <=> L-Glutamine. ATP + L-Glutamate + Ammonia <=> ADP + Orthophosphate + L-Glutamine (R00253, EC 6.3.1.2). Catalysed by glutamine synthetase: N288_10280, N288_25450.
(2R)-O-Phospho-3-sulfolactate <=> (2R)-3-Sulfolactate. (2R)-O-Phospho-3-sulfolactate + H2O <=> (2R)-3-Sulfolactate + Orthophosphate (R05789, EC 3.1.3.71). Catalysed by 2-phosphosulfolactate phosphatase: N288_03865, N288_07845.
(2R)-3-Sulfolactate <=> 3-Sulfopyruvate. (2R)-3-Sulfolactate + NAD+ <=> 3-Sulfopyruvate + NADH + H+ (R07136, EC 1.1.1.37). Catalysed by malate dehydrogenase: N288_19595.
L-Arginine <=> L-Ornithine + Urea. L-Arginine + H2O <=> L-Ornithine + Urea (R00551, EC 3.5.3.1). Catalysed by arginase: N288_01030.
D-glycero-beta-D-manno-Heptose 1,7-bisphosphate <=> D-glycero-beta-D-manno-Heptose 1-phosphate. D-glycero-beta-D-manno-Heptose 1,7-bisphosphate + H2O <=> D-glycero-beta-D-manno-Heptose 1-phosphate + Orthophosphate (R05647, EC 3.1.3.82). Catalysed by D-glycero-D-manno-heptose 1,7-bisphosphate phosphatase: N288_06685.
3-(4-Hydroxyphenyl)pyruvate <=> Homogentisate. 3-(4-Hydroxyphenyl)pyruvate + Oxygen <=> Homogentisate + CO2 (R02521, EC 1.13.11.27). Catalysed by 4-hydroxyphenylpyruvate dioxygenase: N288_11535.
Homogentisate <=> 4-Maleylacetoacetate. Homogentisate + Oxygen <=> 4-Maleylacetoacetate (R02519, EC 1.13.11.5). Catalysed by homogentisate 1,2-dioxygenase: N288_11555.
Propanoyl-CoA <=> Propenoyl-CoA. Electron-transferring flavoprotein + Propanoyl-CoA <=> Reduced electron-transferring flavoprotein + Propenoyl-CoA (R04432, EC 1.3.8.1). Catalysed by butyryl-CoA dehydrogenase: N288_23935.
3-Oxopropanoate <=> Acetyl-CoA. 3-Oxopropanoate + CoA + NAD+ <=> Acetyl-CoA + CO2 + NADH + H+ (R00705, EC 1.2.1.18, 1.2.1.27). Catalysed by malonate-semialdehyde dehydrogenase (acetylating) / methylmalonate-semialdehyde dehydrogenase: N288_11945, N288_13890.
3-Oxopropanoate <=> Acetyl-CoA. 3-Oxopropanoate + CoA + NADP+ <=> Acetyl-CoA + CO2 + NADPH + H+ (R00706, EC 1.2.1.18). Catalysed by malonate-semialdehyde dehydrogenase (acetylating) / methylmalonate-semialdehyde dehydrogenase: N288_11945, N288_13890.
O-Phospho-L-homoserine <=> L-Threonine. O-Phospho-L-homoserine + H2O <=> L-Threonine + Orthophosphate (R01466, EC 4.2.3.1). Catalysed by threonine synthase: N288_20975.
Acetoacetate <=> (R)-3-Hydroxybutanoate. (R)-3-Hydroxybutanoate + NAD+ <=> Acetoacetate + NADH + H+ (R01361, EC 1.1.1.30). Catalysed by 3-hydroxybutyrate dehydrogenase: N288_20140.
L-Serine <=> Pyruvate. L-Serine <=> Pyruvate + Ammonia (R00220, EC 4.3.1.17, 4.3.1.19). Catalysed by L-serine dehydratase: N288_11090, N288_11095; threonine dehydratase: N288_16335.
3-Aminopropanal <=> beta-Alanine. 3-Aminopropanal + NAD+ + H2O <=> beta-Alanine + NADH + H+ (R00904, EC 1.2.1.3). Catalysed by aldehyde dehydrogenase (NAD+): N288_02875, N288_04285, N288_11990, N288_12280, N288_14955.
Decaprenol phosphate + UDP-N-acetyl-D-glucosamine <=> GlcNAc-pyrophosphoryldecaprenol. UDP-N-acetyl-D-glucosamine + Decaprenol phosphate <=> UMP + GlcNAc-pyrophosphoryldecaprenol (R12075, EC 2.7.8.35). Catalysed by UDP-GlcNAc:undecaprenyl-phosphate/decaprenyl-phosphate GlcNAc-1-phosphate transferase: N288_22150, N288_22360.
GDP-4-dehydro-6-deoxy-D-mannose <=> GDP-4-amino-4,6-dideoxy-alpha-D-mannose. GDP-4-amino-4,6-dideoxy-alpha-D-mannose + 2-Oxoglutarate <=> GDP-4-dehydro-6-deoxy-D-mannose + L-Glutamate (R10460, EC 2.6.1.102). Catalysed by perosamine synthetase: N288_22625.
S-Adenosyl-L-methionine <=> S-Adenosyl-L-homocysteine. S-Adenosyl-L-methionine + DNA cytosine <=> S-Adenosyl-L-homocysteine + 5-Methylcytosine in DNA (R04858, EC 2.1.1.37). Catalysed by DNA (cytosine-5)-methyltransferase 1: N288_04045.
1D-myo-Inositol 3-phosphate <=> myo-Inositol. 1D-myo-Inositol 3-phosphate + H2O <=> myo-Inositol + Orthophosphate (R01187, EC 3.1.3.25). Catalysed by myo-inositol-1(or 4)-monophosphatase: N288_08870.
1-Acyl-sn-glycerol 3-phosphate <=> Phosphatidate. Phosphatidate + CoA <=> 1-Acyl-sn-glycerol 3-phosphate + Acyl-CoA (R02241, EC 2.3.1.51). Catalysed by 1-acyl-sn-glycerol-3-phosphate acyltransferase: N288_12935, N288_17130.
[Lipoyl-carrier protein E2]-N6-octanoyl-L-lysine <=> Enzyme N6-(dihydrolipoyl)lysine. [Lipoyl-carrier protein E2]-N6-octanoyl-L-lysine + [Fe-S] cluster scaffold protein carrying a [4Fe-4S]2+ cluster + 2 S-Adenosyl-L-methionine + 2 Reduced [2Fe-2S] ferredoxin + 8 H+ <=> Enzyme N6-(dihydrolipoyl)lysine + [Fe-S] cluster scaffold protein + 2 Hydrogen sulfide + 4 Fe2+ + 2 L-Methionine + 2 5'-Deoxyadenosine + 2 Oxidized [2Fe-2S] ferredoxin (R12423, EC 2.8.1.8). Catalysed by lipoyl synthase: N288_21055.
2,5-Dioxopentanoate <=> 2-Oxoglutarate. 2,5-Dioxopentanoate + NADP+ + H2O <=> 2-Oxoglutarate + NADPH + H+ (R00264, EC 1.2.1.3). Catalysed by aldehyde dehydrogenase (NAD+): N288_02875, N288_04285, N288_11990, N288_12280, N288_14955.
D-glycero-alpha-D-manno-Heptose 1,7-bisphosphate <=> D-glycero-alpha-D-manno-Heptose 1-phosphate. D-glycero-alpha-D-manno-Heptose 1,7-bisphosphate + H2O <=> D-glycero-alpha-D-manno-Heptose 1-phosphate + Orthophosphate (R09771, EC 3.1.3.83). Catalysed by D-glycero-D-manno-heptose 1,7-bisphosphate phosphatase: N288_06685.
alpha-D-Glucose 6-phosphate <=> D-Glucose 1-phosphate. D-Glucose 1-phosphate <=> alpha-D-Glucose 6-phosphate (R00959, EC 5.4.2.2). Catalysed by phosphoglucomutase: N288_06225.
Benzyl alcohol <=> Benzaldehyde. Benzyl alcohol + NAD+ <=> Benzaldehyde + NADH + H+ (R01763, EC 1.1.1.90). Catalysed by aryl-alcohol dehydrogenase: N288_02325.
Pectin <=> Pectate. Pectin + n H2O <=> n Methanol + Pectate (R02362, EC 3.1.1.11). Catalysed by pectinesterase: N288_10750, N288_10755.
L-Arogenate <=> L-Phenylalanine. L-Arogenate <=> L-Phenylalanine + H2O + CO2 (R00691, EC 4.2.1.51). Catalysed by prephenate dehydratase: N288_18970.
L-Glutamate 5-semialdehyde <=> L-Glutamate. L-Glutamate 5-semialdehyde + NADP+ + H2O <=> L-Glutamate + NADPH + H+ (R13148, EC 1.2.1.88). Catalysed by 1-pyrroline-5-carboxylate dehydrogenase: N288_01770.
Nitrite <=> Ammonia. Ammonia + 2 H2O + 6 Oxidized ferredoxin <=> Nitrite + 6 Reduced ferredoxin + 6 H+ (R00790, EC 1.7.7.1). Catalysed by ferredoxin-nitrite reductase: N288_13270.
Hexadecanoic acid <=> Palmitoyl-CoA. ATP + Hexadecanoic acid + CoA <=> AMP + Palmitoyl-CoA + Diphosphate (R01280, EC 6.2.1.3). Catalysed by long-chain-fatty-acid---CoA ligase: N288_07035, N288_07815, N288_19415.
Ubiquinone + NADH + H+ => Ubiquinol + NAD+. Ubiquinone + NADH + H+ + 4 H+ <=> Ubiquinol + NAD+ + 4 H+ (R11945, EC 7.1.1.2). Catalysed by NADH-quinone oxidoreductase subunit A: N288_23685; NADH-quinone oxidoreductase subunit B: N288_23680; NADH-quinone oxidoreductase subunit C: N288_23675; NADH-quinone oxidoreductase subunit D: N288_23670; NADH-quinone oxidoreductase subunit H: N288_23665; NADH-quinone oxidoreductase subunit I: N288_23660; NADH-quinone oxidoreductase subunit J: N288_23655; NADH-quinone oxidoreductase subunit K: N288_23650; NADH-quinone oxidoreductase subunit L: N288_23645; NADH-quinone oxidoreductase subunit M: N288_23640; NADH-quinone oxidoreductase subunit N: N288_23635.
D-Ribose 5-phosphate <=> 5-Phospho-alpha-D-ribose 1-diphosphate. ATP + D-Ribose 5-phosphate <=> AMP + 5-Phospho-alpha-D-ribose 1-diphosphate (R01049, EC 2.7.6.1). Catalysed by ribose-phosphate pyrophosphokinase: N288_00335.
D-Ribose 5-phosphate + D-Glyceraldehyde 3-phosphate + L-Glutamine <=> Pyridoxal phosphate. D-Ribose 5-phosphate + D-Glyceraldehyde 3-phosphate + L-Glutamine <=> Pyridoxal phosphate + L-Glutamate + 3 H2O + Orthophosphate (R10089, EC 4.3.3.6). Catalysed by pyridoxal 5'-phosphate synthase pdxS subunit: N288_00090; pyridoxal 5'-phosphate synthase pdxT subunit: N288_00095.
2-Oxoadipate <=> Glutaryl-CoA. 2-Oxoadipate + CoA + NAD+ <=> Glutaryl-CoA + CO2 + NADH + H+ (R01933, EC 1.2.1.-). Catalysed by dihydrolipoyl dehydrogenase: N288_08800, N288_11530, N288_17735; 2-oxoglutarate dehydrogenase E2 component (dihydrolipoamide succinyltransferase): N288_12445.
Cadaverine <=> N-Hydroxycadaverine. Cadaverine + FADH2 + Oxygen <=> N-Hydroxycadaverine + FAD + H2O (R13598, EC 1.14.13.-). Catalysed by putrescine/cadaverine/1,3-diaminopropane N-hydroxylase: N288_03730.
Malonyl-[acyl-carrier protein] + Hexadecanoyl-[acp] <=> 3-Oxostearoyl-[acp]. Hexadecanoyl-[acp] + Malonyl-[acyl-carrier protein] <=> 3-Oxostearoyl-[acp] + Acyl-carrier protein + CO2 (R07762, EC 2.3.1.179). Catalysed by 3-oxoacyl-[acyl-carrier-protein] synthase II: N288_07565.
3-Oxostearoyl-[acp] <=> (3R)-3-Hydroxyoctadecanoyl-[acyl-carrier protein]. 3-Oxostearoyl-[acp] + NADPH + H+ <=> (3R)-3-Hydroxyoctadecanoyl-[acyl-carrier protein] + NADP+ (R07763, EC 1.1.1.100). Catalysed by 3-oxoacyl-[acyl-carrier protein] reductase: N288_02905, N288_07180, N288_08550, N288_09495, fabG, N288_14765, N288_25105.
(3R)-3-Hydroxyoctadecanoyl-[acyl-carrier protein] <=> (2E)-Octadecenoyl-[acp]. (3R)-3-Hydroxyoctadecanoyl-[acyl-carrier protein] <=> (2E)-Octadecenoyl-[acp] + H2O (R07764, EC 2.3.1.-, 4.2.1.-). Catalysed by 3-hydroxyacyl-[acyl-carrier-protein] dehydratase: N288_23530.
(2E)-Octadecenoyl-[acp] <=> Octadecanoyl-[acyl-carrier protein]. (2E)-Octadecenoyl-[acp] + NADH + H+ <=> Octadecanoyl-[acyl-carrier protein] + NAD+ (R07765, EC 1.3.1.9). Catalysed by enoyl-[acyl-carrier protein] reductase I: N288_07750; enoyl-[acyl-carrier protein] reductase II: N288_11485.
Octanoic acid <=> [Lipoyl-carrier protein E2]-N6-octanoyl-L-lysine. ATP + Octanoic acid + Lipoyl-carrier protein E2 <=> [Lipoyl-carrier protein E2]-N6-octanoyl-L-lysine + AMP + Diphosphate (R12429, EC 6.3.1.20). Catalysed by lipoate---protein ligase: N288_07030.
Retinol <=> Retinal. Retinol + NAD+ <=> Retinal + NADH + H+ (R02124, EC 1.1.1.1). Catalysed by S-(hydroxymethyl)glutathione dehydrogenase / alcohol dehydrogenase: N288_03165, N288_24615.
CoA <=> Acyl-carrier protein. CoA + Apo-[acyl-carrier protein] <=> Adenosine 3',5'-bisphosphate + Acyl-carrier protein (R01625, EC 2.7.8.7). Catalysed by holo-[acyl-carrier protein] synthase: N288_01500.
Butanoyl-CoA <=> Acetoacetyl-CoA. Butanoyl-CoA + Acetoacetate <=> Butanoic acid + Acetoacetyl-CoA (R01365, EC 2.8.3.9). Catalysed by acetate CoA/acetoacetate CoA-transferase alpha subunit: N288_16215; acetate CoA/acetoacetate CoA-transferase beta subunit: N288_16210.
Acetoacetyl-CoA <=> Acetoacetate. Succinyl-CoA + Acetoacetate <=> Succinate + Acetoacetyl-CoA (R00410, EC 2.8.3.5). Catalysed by 3-oxoacid CoA-transferase subunit A: N288_17530; 3-oxoacid CoA-transferase subunit B: N288_17525.
Acetoacetyl-CoA <=> Acetoacetate. Acetoacetyl-CoA + Acetate <=> Acetoacetate + Acetyl-CoA (R01359, EC 2.8.3.8). Catalysed by acetate CoA/acetoacetate CoA-transferase alpha subunit: N288_16215; acetate CoA/acetoacetate CoA-transferase beta subunit: N288_16210.
Acetoacetyl-CoA <=> (S)-3-Hydroxybutanoyl-CoA. (S)-3-Hydroxybutanoyl-CoA + NADP+ <=> Acetoacetyl-CoA + NADPH + H+ (R01976, EC 1.1.1.157). Catalysed by 3-hydroxybutyryl-CoA dehydrogenase: N288_07825, N288_11290, N288_23945.
(R)-3-Hydroxybutanoyl-CoA <=> Poly-beta-hydroxybutyrate. n (R)-3-Hydroxybutanoyl-CoA <=> Poly-beta-hydroxybutyrate + n CoA (R04254, EC 2.3.1.304). Catalysed by poly[(R)-3-hydroxyalkanoate] polymerase subunit PhaC: N288_20850.
Propanoyl-CoA <=> Propanoyl phosphate. Propanoyl-CoA + Orthophosphate <=> Propanoyl phosphate + CoA (R00921, EC 2.3.1.8). Catalysed by phosphate acetyltransferase: eutD.
Propanoyl-CoA <=> 2-Methylacetoacetyl-CoA. Propanoyl-CoA + Acetyl-CoA <=> CoA + 2-Methylacetoacetyl-CoA (R00927, EC 2.3.1.16). Catalysed by acetyl-CoA acyltransferase: N288_11580, N288_21210.
Propanoyl-CoA <=> Enzyme N6-(S-propyldihydrolipoyl)lysine. Propanoyl-CoA + Enzyme N6-(dihydrolipoyl)lysine <=> CoA + Enzyme N6-(S-propyldihydrolipoyl)lysine (R10998, EC 2.3.1.168). Catalysed by 2-oxoisovalerate dehydrogenase E2 component (dihydrolipoyl transacylase): N288_11525, N288_17720.
Fumarate <=> L-Aspartate. L-Aspartate <=> Fumarate + Ammonia (R00490, EC 4.3.1.1). Catalysed by aspartate ammonia-lyase: N288_25085.
L-Glutamate <=> L-Glutamine. L-Glutamine + H2O <=> L-Glutamate + Ammonia (R00256, EC 3.5.1.2, 6.3.5.5). Catalysed by glutaminase: N288_01985; carbamoyl-phosphate synthase large subunit: carB, N288_09340; carbamoyl-phosphate synthase small subunit: N288_07495, N288_09335; phosphoribosylformylglycinamidine synthase subunit PurQ / glutaminase: N288_01685.
2-Oxoglutaramate <=> 2-Oxoglutarate. 2-Oxoglutaramate + H2O <=> 2-Oxoglutarate + Ammonia (R00269, EC 3.5.1.3). Catalysed by omega-amidase: N288_08385.
L-Glutamate <=> D-Glutamate (R00260, EC 5.1.1.3). Catalysed by glutamate racemase: N288_19330.
2-Oxoglutarate <=> L-Glutamate. 2 L-Glutamate + NADP+ <=> L-Glutamine + 2-Oxoglutarate + NADPH + H+ (R00114, EC 1.4.1.13). Catalysed by glutamate synthase (NADPH) large chain: N288_05725.
L-Glutamate <=> (S)-1-Pyrroline-5-carboxylate. (S)-1-Pyrroline-5-carboxylate + NAD+ + 2 H2O <=> L-Glutamate + NADH + H+ (R00707, EC 1.2.1.88). Catalysed by 1-pyrroline-5-carboxylate dehydrogenase: N288_01770.
2-Oxoglutarate <=> L-Glutamate. L-Glutamate + NAD+ + H2O <=> 2-Oxoglutarate + Ammonia + NADH + H+ (R00243, EC 1.4.1.2). Catalysed by glutamate dehydrogenase: N288_17175.
(4R)-4-Hydroxy-2-oxoglutarate <=> L-erythro-4-Hydroxyglutamate. L-erythro-4-Hydroxyglutamate + 2-Oxoglutarate <=> (4R)-4-Hydroxy-2-oxoglutarate + L-Glutamate (R05052, EC 2.6.1.1). Catalysed by aspartate aminotransferase: N288_16855.
L-erythro-4-Hydroxyglutamate <=> L-1-Pyrroline-3-hydroxy-5-carboxylate. L-1-Pyrroline-3-hydroxy-5-carboxylate + NAD+ + 2 H2O <=> L-erythro-4-Hydroxyglutamate + NADH + H+ (R04444, EC 1.2.1.88). Catalysed by 1-pyrroline-5-carboxylate dehydrogenase: N288_01770.
L-erythro-4-Hydroxyglutamate <=> L-1-Pyrroline-3-hydroxy-5-carboxylate. L-1-Pyrroline-3-hydroxy-5-carboxylate + NADP+ + 2 H2O <=> L-erythro-4-Hydroxyglutamate + NADPH + H+ (R04445, EC 1.2.1.88). Catalysed by 1-pyrroline-5-carboxylate dehydrogenase: N288_01770.
L-erythro-4-Hydroxyglutamate <=> L-4-Hydroxyglutamate semialdehyde. L-erythro-4-Hydroxyglutamate + NADH + H+ <=> L-4-Hydroxyglutamate semialdehyde + NAD+ + H2O (R05051, EC 1.2.1.88). Catalysed by 1-pyrroline-5-carboxylate dehydrogenase: N288_01770.
(4R)-4-Hydroxy-2-oxoglutarate <=> L-erythro-4-Hydroxyglutamate. D-Aspartate + (4R)-4-Hydroxy-2-oxoglutarate <=> Oxaloacetate + L-erythro-4-Hydroxyglutamate (R05053, EC 2.6.1.21). Catalysed by D-alanine transaminase: N288_20070.
Glyoxylate <=> Glycolate. Glycolate + Acceptor <=> Glyoxylate + Reduced acceptor (R00476, EC 1.1.99.14). Catalysed by glycolate dehydrogenase FAD-linked subunit: N288_08315; glycolate dehydrogenase iron-sulfur subunit: N288_08310.
Pyridoxine <=> Pyridoxine phosphate. ATP + Pyridoxine <=> ADP + Pyridoxine phosphate (R01909, EC 2.7.1.35). Catalysed by pyridoxine kinase: N288_24145.
